sulfolactate degradation III in an organism or community that the file does not name
Subsystem of filtered-Reactions.tbl (DriesClose/Validation-PaRMMoSaHN), a genome-scale metabolic model of an organism or community that the file does not name. It holds 7 reactions and 3 genes.

- 2-Oxoglutarate + L-Aspartate <=> L-Glutamate + Oxaloacetate in the cytosol. L-Aspartate:2-oxoglutarate aminotransferase (EC 2.6.1.1), encoded by BCPNCO_02110 or BCPNCO_09390 or BCPNCO_12185. KEGG R00355; MetaNetX MNXR96079.
- 2-Oxoglutarate + L-Phenylalanine <=> L-Glutamate + Phenylpyruvate in the cytosol. L-Phenylalanine:2-oxoglutarate aminotransferase (EC 2.6.1.1, 2.6.1.57, 2.6.1.27), encoded by BCPNCO_02110 or BCPNCO_09390 or BCPNCO_12185. MetaNetX MNXR102631.
- 2-Oxoglutarate + L-Tyrosine <=> L-Glutamate + p-hydroxyphenylpyruvate in the cytosol. L-Tyrosine:2-oxoglutarate aminotransferase (EC 2.6.1.1), encoded by BCPNCO_02110 or BCPNCO_09390 or BCPNCO_12185. KEGG R00734; MetaNetX MNXR105000.
- 2-Oxoglutarate + L-Cysteine <=> L-Glutamate + Mercaptopyruvate in the cytosol. L-Cysteine:2-oxoglutarate aminotransferase (EC 2.6.1.1), encoded by BCPNCO_02110 or BCPNCO_09390 or BCPNCO_12185. KEGG R00895, R00896; MetaNetX MNXR96990.
- 2-Oxoglutarate + L-Cysteate <=> L-Glutamate + 3-Sulfopyruvate in the cytosol. L-Cysteate:2-oxoglutarate aminotransferase (EC 2.6.1.1), encoded by BCPNCO_02110 or BCPNCO_09390 or BCPNCO_12185. KEGG R02433; MetaNetX MNXR95161.
- 2-Oxoglutarate + 3-Sulfinoalanine <=> L-Glutamate + 3-Sulfinopyruvate in the cytosol. 3-Sulfino-L-alanine:2-oxoglutarate aminotransferase (EC 2.6.1.1), encoded by BCPNCO_02110 or BCPNCO_09390 or BCPNCO_12185. KEGG R02619; MetaNetX MNXR107620.
- 2-Oxoglutarate + (2S,4R)-2-amino-4-hydroxypentanedioate <=> L-Glutamate + (2R)-2-hydroxy-4-oxopentanedioate in the cytosol. L-erythro-4-Hydroxyglutamate:2-oxoglutarate aminotransferase (EC 2.6.1.1), encoded by BCPNCO_02110 or BCPNCO_09390 or BCPNCO_12185.

Genes: BCPNCO_02110, BCPNCO_09390, BCPNCO_12185